Starch and sucrose metabolism in Streptococcus agalactiae GB00561
Subsystem of AGORA2 Streptococcus agalactiae GB00561, a genome-scale metabolic model of Streptococcus agalactiae GB00561, version 2.01. It holds 19 reactions and 12 genes.

- H2O + Sucrose 6-phosphate => D-Fructose + D-Glucose 6-phosphate in the cytosol. beta-fructofuranosidase (EC 3.2.1.26), no gene assigned.
- ADP alpha-D-glucoside(2-) => ADP + Glycogen + H+ in the cytosol. glycogen synthase (ADPGlc) (EC 2.4.1.21), encoded by SAG0330_RS120320.
- Glycogen + phosphate => D-Glucose 1-phosphate in the cytosol. glycogen phosphorylase, encoded by SAG0330_RS112825 or glgP [WP_000197731.1].
- 3-Phospho-D-glyceroyl phosphate + D-Glucose 1-phosphate => 3-Phospho-D-glycerate + Alpha-D-Glucose 1,6-bisphosphate in the cytosol. 3 phospho D glyceroyl phosphate alpha D glucose 1 phosphate 6 phosphotransferase, encoded by SAG0330_RS119955.
- 2 D-Glucose 1-phosphate + H+ => Alpha-D-Glucose 1,6-bisphosphate + D-glucose in the cytosol. D Glucose 1 phosphate D glucose 1 phosphate 6 phosphotransferase irreversible, encoded by WP_001062640.1.
- 2 Sucrose <=> 1F-beta-D-Fructosylsucrose + D-glucose in the cytosol. Sucrose:sucrose 1F-beta-D-fructosyltransferase, encoded by QOR44_RS01680 [WP_000276183.1] or SAG0330_RS121975.
- maltopentaose + phosphate <=> D-Glucose 1-phosphate + Maltotetraose in the cytosol. Maltodextrin phosphorylase (maltopentaose) (EC 2.4.1.1), encoded by glgP [WP_000197731.1] or SAG0330_RS112825.
- Maltohexaose + phosphate <=> D-Glucose 1-phosphate + maltopentaose in the cytosol. Maltodextrin phosphorylase (maltohexaose) (EC 2.4.1.1), encoded by SAG0330_RS112825 or glgP [WP_000197731.1].
- maltoheptaose + phosphate <=> D-Glucose 1-phosphate + Maltohexaose in the cytosol. Maltodextrin phosphorylase (maltoheptaose) (EC 2.4.1.1), encoded by glgP [WP_000197731.1] or SAG0330_RS112825.
- Maltose + Maltohexaose => D-glucose + maltoheptaose in the cytosol. Amylomaltase (maltohexaose) (EC 2.4.1.25), encoded by SAG0330_RS112830.
- Maltose + maltopentaose => D-glucose + Maltohexaose in the cytosol. Amylomaltase (maltopentaose) (EC 2.4.1.25), encoded by SAG0330_RS112830.
- Maltose + Maltotetraose => D-glucose + maltopentaose in the cytosol. Amylomaltase (maltotetraose) (EC 2.4.1.25), encoded by SAG0330_RS112830.
- H2O + Maltose 6-phosphate => D-Glucose 6-phosphate + D-glucose in the cytosol. maltose-6-phosphate hydrolase (EC 3.2.1.122), no gene assigned.
- H2O + maltotriose => D-glucose + Maltose in the cytosol. Maltodextrin Glucosidase (Maltotriose) (EC 3.2.1.20), no gene assigned.
- Maltose + maltotriose => D-glucose + Maltotetraose in the cytosol. Amylomaltase (maltotriose) (EC 2.4.1.25), encoded by SAG0330_RS112830.
- Acetyl-CoA + Maltose <=> Acetyl-maltose + CoA in the cytosol. maltose O-acetyltransferase (EC 2.3.1.79), encoded by SAG0330_RS116800.
- 399 H2O + pullulan (n=1200 repeat units, alpha-1,4 and alph-1,6 bounds) => 400 maltotriose in the extracellular space. pullulane hydrolysis by alpha-1,6 pullulanase and alpha-amylase (EC 3.2.1.41), no gene assigned.
- H2O + alpha,alpha-Trehalose 6-phosphate => D-Glucose 6-phosphate + D-glucose in the cytosol. trehalose-6-phosphate hydrolase (EC 3.2.1.93), encoded by SAG0330_RS117455.
- H2O + Trehalose => 2 D-glucose in the cytosol. Alpha, Alpha-Trehalase (EC 3.2.1.28), encoded by WP_000966715.1 or SAG0330_RS114745.